Lreu_ra_me (Lactobacillus_reuteri_MM41A_GEM): pyruvate fermentation to acetate II
Organism: Limosilactobacillus reuteri
3 reactions and 6 genes.

1. acetate kinase
   acetate + ATP ⇌ acetyl phosphate + ADP  (unknownCompartment1)
   Genes: MBLCLPDI_00611 or MBLCLPDI_01889

2. phosphate acetyltransferase;phosphotransacetylase
   acetyl-CoA + phosphate ⇌ acetyl phosphate + CoA  (unknownCompartment1)
   Genes: MBLCLPDI_00439 or MBLCLPDI_01896

3. pyruvate dehydrogenase
   CoA + NAD+ + pyruvate → acetyl-CoA + CO2 + NADH  (unknownCompartment1)
   Genes: MBLCLPDI_00191 or MBLCLPDI_00713